reduced_model_S41 (LewisLabUCSD/iCHO3K): TRANSPORT, NUCLEAR
Organism: an organism or community that the file does not name
42 reactions and 3 genes.

reaction | equation | compartment | EC | gene rule | PMID
1a25DHVITD3TRn: tanslocation of 1-alpha,25-Dihydroxyvitamin D3 to nucleus | 1-alpha,25-dihydroxyvitamin d3 [cytosol] -> 1-alpha,25-dihydroxyvitamin d3 [nucleus] | several | - | Vdr | -
ATPtn: ATP diffusion in nucleus | atp c10h12n5o13p3 [cytosol] <-> atp c10h12n5o13p3 [nucleus] | several | - | - | -
BIOCYTtn: biocytin transport, nuclear | biocyt c [cytosol] <-> biocyt c [nucleus] | several | - | - | -
BTNtn: Biotin transport, nuclear | biotin [cytosol] <-> biotin [nucleus] | several | - | - | -
CMPACNAtn: CMP-Sia nuclear export | cmp-n-acetylneuraminate [nucleus] -> cmp-n-acetylneuraminate [cytosol] | several | - | - | -
CTPtn: CTP diffusion in nucleus | ctp c9h12n3o14p3 [cytosol] <-> ctp c9h12n3o14p3 [nucleus] | several | - | - | -
DATPtn: dATP diffusion in nucleus | datp c10h12n5o12p3 [cytosol] <-> datp c10h12n5o12p3 [nucleus] | several | - | - | -
DCTPtn: dCTP diffusion in nucleus | dctp c9h12n3o13p3 [cytosol] <-> dctp c9h12n3o13p3 [nucleus] | several | - | - | -
DGTPtn: dGTP diffusion in nucleus | dgtp c10h12n5o13p3 [cytosol] <-> dgtp c10h12n5o13p3 [nucleus] | several | - | - | -
DIDPtn: dIDP nuclear transport | didp; 2'-deoxyinosine-5'-diphosphate(3-) [cytosol] <-> didp; 2'-deoxyinosine-5'-diphosphate(3-) [nucleus] | several | - | - | -
DITPtn: dITP nuclear transport | ditp(4-) [cytosol] <-> ditp(4-) [nucleus] | several | - | - | -
DTDPtn: dTDP nuclear transport | dtdp c10h13n2o11p2 [cytosol] <-> dtdp c10h13n2o11p2 [nucleus] | several | - | - | -
DUDPtn: dUDP nuclear transport | dudp c9h11n2o11p2 [cytosol] <-> dudp c9h11n2o11p2 [nucleus] | several | - | - | -
DUMPtn: dUMP nuclear transport | dump c9h11n2o8p [cytosol] <-> dump c9h11n2o8p [nucleus] | several | - | - | -
FORtrn: Formate transport, nuclear | formate [cytosol] <-> formate [nucleus] | several | - | - | -
GTPtn: GTP diffusion in nucleus | gtp c10h12n5o14p3 [cytosol] <-> gtp c10h12n5o14p3 [nucleus] | several | - | - | -
H2O2tn: hydrogen peroxide nuclear transport | hydrogen peroxide [cytosol] <-> hydrogen peroxide [nucleus] | several | - | - | -
H2Otn: H2O transport, nuclear | h2o [nucleus] <-> h2o [cytosol] | several | - | - | -
HMR_2585: Prostaglandin-Endoperoxide Synthase | H+ + o2 + NADPH + 5,8,11,14,17-eicosapentenoic acid -> h2o + NADP+ + 18r-hepe | cytosol | - | Ptgs2 or Ptgs1 | -
IDPtn: IDP nuclear transport | idp c10h11n4o11p2 [cytosol] <-> idp c10h11n4o11p2 [nucleus] | several | - | - | -
ITPtn: ITP nuclear transport | itp c10h11n4o14p3 [cytosol] <-> itp c10h11n4o14p3 [nucleus] | several | - | - | -
LYStn: L-lysine transport, nuclear | l-lysinium(1+) [cytosol] <-> l-lysinium(1+) [nucleus] | several | - | - | -
MI13456Ptn: inositol 1,3,4,5,6-pentakisphosphate nuclear transport (diffusion) | myo-inositol 1,3,4,5,6-pentakisphosphate(10-) [cytosol] <-> myo-inositol 1,3,4,5,6-pentakisphosphate(10-) [nucleus] | several | - | - | -
MINOHPtn: inositol hexakisphosphate nuclear transport (diffusion) | Phytic acid [cytosol] <-> Phytic acid [nucleus] | several | - | - | -
NADtn: NAD transport, nuclear through pores | NAD+ [nucleus] <-> NAD+ [cytosol] | several | - | - | -
NH4tn: ammonia nuclear transport | ammonium [cytosol] <-> ammonium [nucleus] | several | - | - | -
NICRNTtn: NICRNT transport, nuclear trhough pore | nicotinate d-ribonucleotide [cytosol] <-> nicotinate d-ribonucleotide [nucleus] | several | - | - | -
NMNtn: NMN transport, nuclear through pore | nmn c11h14n2o8p [cytosol] <-> nmn c11h14n2o8p [nucleus] | several | - | - | -
O2Stn: superoxide anion transport via diffusion (nucleus) | superoxide anion [cytosol] <-> superoxide anion [nucleus] | several | - | - | -
PItn: phosphate transport, nuclear | phosphate [nucleus] <-> phosphate [cytosol] | several | - | - | -
PPPItn: Inorganic triphosphate transport through nuclear pore | inorganic triphosphate [cytosol] <-> triphosphate(4-) [nucleus] | several | - | - | -
SameRxns015 | prostaglandin e3 [nucleus] <-> prostaglandin e3 [extracellular space] | several | - | - | -
SameRxns099 | sulfate [nucleus] <-> sulfate [cytosol] | several | - | - | -
SameRxns106 | amp c10h12n5o7p [nucleus] <-> amp c10h12n5o7p [cytosol] | several | - | - | -
SameRxns107 | h2o + amp c10h12n5o7p -> phosphate + adenosine | nucleus | - | - | -
SameRxns163 | NADPH [cytosol] -> nadph(-4) [nucleus] | several | - | - | -
SameRxns164 | nadp(-3) [nucleus] -> NADP+ [cytosol] | several | - | - | -
PAPS: Transport of PAPS, nuclear | 3'-phosphoadenosine 5'-phosphosulfate; (2r,3s,4r,5r)-5-(6-amino-9h-purin-9-yl)-4-hydroxy-2-({[(sulfonatooxy)phosphinato]oxy}methyl)oxolan-3-yl phosphate [lysosome] <-> 3'-phosphoadenosine 5'-phosphosulfate; (2r,3s,4r,5r)-5-(6-amino-9h-purin-9-yl)-4-hydroxy-2-({[(sulfonatooxy)phosphinato]oxy}methyl)oxolan-3-yl phosphate [nucleus] | several | - | - | -
HMR_8639 | DNA [cytosol] <-> DNA [nucleus] | several | - | - | -
HMR_9673 | tetrahydrobiopterin [nucleus] <-> tetrahydrobiopterin [cytosol] | several | - | - | -
GD1Atn: Transport of Gd1A | n-acetylneuraminosyl-d-galactosyl-n-acetyl-d-galactosaminyl-(n-acetylneuraminosyl)-d-galactosyl-d-glucosylceramide dianion [cytosol] -> n-acetylneuraminosyl-d-galactosyl-n-acetyl-d-galactosaminyl-(n-acetylneuraminosyl)-d-galactosyl-d-glucosylceramide dianion [nucleus] | several | - | - | -
HMR_2564 | 5,8,11,14,17-eicosapentenoic acid [cytosol] <-> 5,8,11,14,17-eicosapentenoic acid [nucleus] | several | - | - | -

Genes: Vdr, Ptgs2, Ptgs1